Cardiolipin Biosynthesis CL(i-12:0/i-15:0/a-17:0/22:0) (PW536537)

Organism: Mus musculus
Category: Metabolic
Propagated by homology from PW412547

Description
Cardiolipin (CL) is an important component of the inner mitochondrial membrane where it constitutes about 20% of the total lipid composition. It is essential for the optimal function of numerous enzymes that are involved in mitochondrial energy metabolism (Wikipedia). Cardiolipin biosynthesis occurs mainly in the mitochondria, but there also exists an alternative synthesis route for CDP-diacylglycerol that takes place in the endoplasmic reticulum. This second route may supplement this pathway. All membrane-localized enzymes are coloured dark green in the image. First, dihydroxyacetone phosphate (or glycerone phosphate) from glycolysis is used by the cytosolic enzyme glycerol-3-phosphate dehydrogenase [NAD(+)] to synthesize sn-glycerol 3-phosphate. Second, the mitochondrial outer membrane enzyme glycerol-3-phosphate acyltransferase esterifies an acyl-group to the sn-1 position of sn-glycerol 3-phosphate to form 1-acyl-sn-glycerol 3-phosphate (lysophosphatidic acid or LPA). Third, the enzyme 1-acyl-sn-glycerol-3-phosphate acyltransferase converts LPA into phosphatidic acid (PA or 1,2-diacyl-sn-glycerol 3-phosphate) by esterifying an acyl-group to the sn-2 position of the glycerol backbone. PA is then transferred to the inner mitochondrial membrane to continue cardiolipin synthesis. Fourth, magnesium-dependent phosphatidate cytidylyltransferase catalyzes the conversion of PA into CDP-diacylglycerol. Fifth, CDP-diacylglycerol--glycerol-3-phosphate 3-phosphatidyltransferase synthesizes phosphatidylglycerophosphate (PGP). Sixth, phosphatidylglycerophosphatase and protein-tyrosine phosphatase dephosphorylates PGP to form phosphatidylglycerol (PG). Last, cardiolipin synthase catalyzes the synthesis of cardiolipin by transferring a phosphatidyl group from a second CDP-diacylglycerol to PG. It requires a divalent metal cation cofactor.

Reactions among these elements
1. Dihydroxyacetone phosphate + NADH => Glycerol 3-phosphate + NAD; catalyst: Glycerol-3-phosphate dehydrogenase [NAD(+)], cytoplasmic (Gpd1)
2. Isododecanoyl-CoA + Glycerol 3-phosphate => Coenzyme A + LysoPA(i-12:0/0:0); catalyst: Glycerol-3-phosphate acyltransferase
3. LysoPA(i-12:0/0:0) + Isopentadecanoyl-CoA => PA(i-12:0/i-15:0) + Coenzyme A; catalyst: 1-Acyl-sn-glycerol-3-phosphate acyltransferase epsilon
4. Cytidine triphosphate + PA(i-12:0/i-15:0) => Pyrophosphate + CDP-DG(i-12:0/i-15:0); catalyst: Phosphatidate cytidylyltransferase 2
5. CDP-DG(i-12:0/i-15:0) + Glycerol 3-phosphate => PGP(i-12:0/i-15:0) + Cytidine monophosphate; catalyst: CDP-diacylglycerol--glycerol-3-phosphate 3-phosphatidyltransferase, mitochondrial

Proteins
Glycerol-3-phosphate dehydrogenase [NAD(+)], cytoplasmic (Gpd1, P13707); Glycerol-3-phosphate dehydrogenase [NAD(+)], cytoplasmic (Gpd1, Q5DTS5); 1-Acyl-sn-glycerol-3-phosphate acyltransferase epsilon (Agpat5, Q9D1E8); 1-acyl-sn-glycerol-3-phosphate acyltransferase epsilon (Agpat5, Q8CGN6); Phosphatidate cytidylyltransferase 2 (Cds2, Q99L43); Phosphatidate cytidylyltransferase 2 (Cds2, Q6NSU1); CDP-diacylglycerol--glycerol-3-phosphate 3-phosphatidyltransferase, mitochondrial (Pgs1, Q8BHF7); CDP-diacylglycerol--glycerol-3-phosphate 3-phosphatidyltransferase, mitochondrial (Pgs1, Q8R4R7); Phosphatidylglycerophosphatase and protein-tyrosine phosphatase 1 (Ptpmt1, Q66GT5); Phosphatidylglycerophosphatase and protein-tyrosine phosphatase 1 (Ptpmt1, Q9D622); Glycerol-3-phosphate acyltransferase; Cardiolipin synthase

Genes in the diagram
Gpam, Crls1

Metabolites
CDP-DG(i-12:0/i-15:0); Coenzyme A; Cytidine monophosphate; Cytidine triphosphate; Dihydroxyacetone phosphate; Glycerol 3-phosphate; Hydrogen Ion; Isododecanoyl-CoA; Isopentadecanoyl-CoA; LysoPA(i-12:0/0:0); NAD; NADH; PA(i-12:0/i-15:0); PG(16:0/16:0); PGP(i-12:0/i-15:0); Phosphate; Pyrophosphate; Water